37734.92 (emmamglass/PATHGENN): Chlorocyclohexane and chlorobenzene degradation
Organism: Enterococcus casseliflavus
13 reactions and 8 genes.
The model file names no subsystems; reactions are grouped by the subsystem or pathway that their identifiers have in BiGG, VMH, KEGG or MetaCyc, so a group may be only a fragment of its pathway.
Gene identifiers with a prefix, such as ega:AL523_11745, appear to be sequence matches in KEGG and can belong to other species.

reaction | equation | compartment | EC | gene rule | PMID
rxn03706_c: rxn03706 | 4-Chlorocatechol + O2 -> 5-Chloro-2-hydroxymuconic semialdehyde + H+ | cytosol | 1.13.11.2 | ega:AL523_11745 or ecas:ECBG_01523 | -
rxn03599_c: Chloroacetic acid halidohydrolase | Chloroacetic acid + H2O <-> Cl- + H+ + Glycolate | cytosol | 3.8.1.2, 3.8.1.3 | ecas:ECBG_02380 | -
rxn20041_c: LINB2-RXN | 2,4,5-Trichloro-2,5-cyclohexadiene-1-ol + H2O <-> 2,5-Dichloro-2,5-cyclohexadiene-1,4-diol + H+ + Cl- | cytosol | 3.8.1.5 | dia:Dtpsy_1592 | -
rxn20040_c: 1,3,4,6-Tetrachloro-1,4-cyclohexadiene chlorohydrolase | 1,3,4,6-Tetrachloro-1,4-cyclohexadiene + H2O <-> H+ + Cl- + 2,4,5-Trichloro-2,5-cyclohexadiene-1-ol | cytosol | 3.8.1.5 | dia:Dtpsy_1592 | -
rxn07484_c: beta-hexachlorocyclohexane halidohydrolase | beta-BHC + H2O <-> beta-2,3,4,5,6-Pentachlorocyclohexanol + H+ + Cl- | cytosol | 3.8.1.5 | dia:Dtpsy_1592 | -
rxn07485_c: beta-2,3,4,5,6-Pentachlorocyclohexanol halidohydrolase | H2O + beta-2,3,4,5,6-Pentachlorocyclohexanol <-> beta-2,3,5,6-Tetrachloro-1,4-cyclohexanediol + H+ + Cl- | cytosol | 3.8.1.5 | dia:Dtpsy_1592 | -
rxn03691_c: rxn03691 | 3-Chloro-cis,cis-muconate + H+ <-> Protoanemonin + CO2 + Cl- | cytosol | 5.5.1.1 | aka:TKWG_19600 | -
rxn17743_c: 26DICHDIOX-RXN | 2,6-Dichlorohydroquinone + H2O + O2 <-> 2-Chloromaleylacetate + 2 H+ + Cl- | cytosol | 1.13.11.- | sjp:SJA_C2-04850 | -
rxn03800_c: Protoanemonin lactonohydrolase | Protoanemonin + H2O <-> cis-Acetylacrylate + H+ | cytosol | 3.1.1.45 | llu:AKJ09_01258 or lgl:AO203_08880 | -
rxn38509_c: 4-carboxymethylenebut-2-en-4-olide lactonohydrolase | trans-4-Carboxymethylenebut-2-en-4-olide + H2O <-> Maleylacetate + H+ | cytosol | 3.1.1.45 | llu:AKJ09_01258 or lgl:AO203_08880 | -
rxn38059_c: 4-Carboxymethylenebut-2-en-4-olide lactonohydrolase | 4-Carboxymethylenebut-2-en-4-olide + H2O <-> H+ + Maleylacetate | cytosol | 3.1.1.45 | llu:AKJ09_01258 or lgl:AO203_08880 | -
rxn04650_c: 4-carboxymethylenebut-2-en-4-olide lactonohydrolase | 2,5-Dichloro-carboxymethylenebut-2-en-4-olide + H2O -> 2,5-Dichloro-4-oxohex-2-enedioate + H+ | cytosol | 3.1.1.45 | llu:AKJ09_01258 or lgl:AO203_08880 | -
rxn15998_c: 2,3,5-trichlorodienelactone lactonohydrolase | 2,3,5-Trichlorodienelactone + H2O -> 2,3,5-Trichloromaleylacetate + H+ | cytosol | 3.1.1.45 | llu:AKJ09_01258 or lgl:AO203_08880 | -